Pseudomonas_aeruginosa_T52373_SEED_model (liaochen1988/Source_code_for_Pseudomonas_Metabolomics_Paper): genome-scale metabolic model of Pseudomonas aeruginosa
File PA_T52373_GMM.sbml in the GitHub repository liaochen1988/Source_code_for_Pseudomonas_Metabolomics_Paper.

The model has 1549 reactions, 1673 metabolites and 997 genes. Metabolites by compartment: cytosol_0 1491, extracellular_0 182.
The model file names no subsystems; reactions are grouped by the subsystem or pathway that their identifiers have in BiGG, VMH, KEGG or MetaCyc, so a group may be only a fragment of its pathway.

Subsystems (reactions, genes):
- Reactions with no subsystem: 425, 317
- Transport: 105, 140
- Exchange and demand reactions: 93, 0
- Purine metabolism: 55, 57
- Pyrimidine metabolism: 39, 40
- Arginine and proline metabolism: 35, 47
- Glycine, serine and threonine metabolism: 32, 58
- Porphyrin and chlorophyll metabolism: 30, 21
- Fatty acid biosynthesis: 23, 18
- Valine, leucine and isoleucine degradation: 22, 33
- Glycolysis / Gluconeogenesis: 22, 36
- Cysteine and methionine metabolism: 21, 30
- Histidine metabolism: 20, 30
- Phenylalanine, tyrosine and tryptophan biosynthesis: 20, 27
- Fatty acid elongation: 19, 18
- Glyoxylate and dicarboxylate metabolism: 19, 34
- Alanine, aspartate and glutamate metabolism: 18, 24
- Lipopolysaccharide biosynthesis: 18, 14
- Pyruvate metabolism: 15, 18
- Propanoate metabolism: 14, 16
- Tyrosine metabolism: 14, 17
- Ubiquinone and other terpenoid-quinone biosynthesis: 14, 17
- Pentose phosphate pathway: 14, 18
- Folate biosynthesis: 13, 13
- Vitamin B6 metabolism: 13, 13
- Pantothenate and CoA biosynthesis: 13, 15
- Terpenoid backbone biosynthesis: 13, 8
- Lysine degradation: 12, 12
- Amino sugar and nucleotide sugar metabolism: 11, 11
- Nicotinate and nicotinamide metabolism: 11, 19
- Benzoate degradation: 10, 14
- Fructose and mannose metabolism: 10, 14
- Citrate cycle (TCA cycle): 10, 18
- Tryptophan metabolism: 10, 9
- Biosynthesis of unsaturated fatty acids: 10, 1
- One carbon pool by folate: 10, 7
- beta-Alanine metabolism: 9, 27
- Riboflavin metabolism: 9, 10
- Lysine biosynthesis: 9, 5
- Phenylalanine metabolism: 9, 21
- Glycerophospholipid metabolism: 9, 13
- Valine, leucine and isoleucine biosynthesis: 8, 7
- Glutathione metabolism: 7, 16
- Peptidoglycan biosynthesis: 7, 6
- Pentose and glucuronate interconversions: 7, 13
- Primary bile acid biosynthesis: 7, 10
- Starch and sucrose metabolism: 7, 5
- Aminobenzoate degradation: 7, 8
- Fatty Acid Degradation: 7, 25
- Retinol metabolism: 7, 8
- Naphthalene degradation: 7, 6
- Streptomycin biosynthesis: 6, 7
- Chlorocyclohexane and chlorobenzene degradation: 6, 5
- Thiamine metabolism: 6, 5
- Inositol phosphate metabolism: 6, 11
- Anthocyanin biosynthesis: 6, 1
- Nitrogen metabolism: 5, 5
- Phenylpropanoid biosynthesis: 5, 2
- Taurine and hypotaurine metabolism: 5, 6
- Carbon fixation in photosynthetic organisms: 5, 5
- Geraniol degradation: 4, 6
- D-Glutamine and D-glutamate metabolism: 4, 4
- Sulfur metabolism: 4, 6
- Isoquinoline alkaloid biosynthesis: 4, 2
- Biotin metabolism: 4, 4
- Glycerolipid metabolism: 4, 16
- Limonene and pinene degradation: 3, 2
- Methane metabolism: 3, 4
- alpha-Linolenic acid metabolism: 3, 5
- Phosphonate and phosphinate metabolism: 3, 4
- Zeatin biosynthesis: 3, 2
- Ascorbate and aldarate metabolism: 3, 4
- Steroid biosynthesis: 3, 2
- Galactose metabolism: 3, 4
- Butanoate metabolism: 3, 10
- Polycyclic aromatic hydrocarbon degradation: 3, 2
- Chloroalkane and chloroalkene degradation: 3, 7
- Drug metabolism - cytochrome P450: 3, 5
- Synthesis and degradation of ketone bodies: 3, 4
- Caprolactam degradation: 2, 2
- glycerol-3-phosphate to cytochrome bo oxidase electron transfer: 2, 2
- L-idonate degradation: 2, 1
- Fluorobenzoate degradation: 2, 1
- Carbon fixation pathways in prokaryotes: 2, 5
- Cyanoamino acid metabolism: 2, 5
- catechol degradation to beta-ketoadipate: 2, 2
- Arachidonic acid metabolism: 2, 3
- Ether lipid metabolism: 2, 1
- D-Arginine and D-ornithine metabolism: 2, 3
- superpathway of chorismate metabolism: 2, 3
- Lipid A-core biosynthesis (E. coli K-12): 2, 1
- adenosylcobalamin biosynthesis II (aerobic): 2, 3
- D-Alanine metabolism: 2, 2
- Toluene degradation: 2, 6
- aerobic respiration I (cytochrome c): 2, 7
- long-chain fatty acid activation: 2, 6
- Drug metabolism - other enzymes: 2, 2
- Biosynthesis of siderophore group nonribosomal peptides: 1, 3
- superpathway of purines degradation in plants: 1, 1
- (aminomethyl)phosphonate degradation: 1, 1
- Sphingolipid metabolism: 1, 1
- kievitone detoxification: 1, 2
- anaerobic aromatic compound degradation (Thauera aromatica): 1, 1
- pyruvate fermentation to opines: 1, 1
- Flavonoid biosynthesis: 1, 2
- Monoterpenoid biosynthesis: 1, 1
- fructan biosynthesis: 1, 2
- Steroid hormone biosynthesis: 1, 1
- glycerol degradation I: 1, 1
- citrate lyase activation: 1, 2
- superpathway of phospholipid biosynthesis I (bacteria): 1, 1
- Clavulanic acid biosynthesis: 1, 1
- acetyl-CoA fermentation to butanoate II: 1, 1
- Bisphenol degradation: 1, 1
- Lipoic acid metabolism: 1, 1
- Indole alkaloid biosynthesis: 1, 4
- superoxide radicals degradation: 1, 2
- choline-O-sulfate degradation: 1, 1
- TCA cycle VII (acetate-producers): 1, 2
- Flavone and flavonol biosynthesis: 1, 1
- rubber biosynthesis: 1, 1
- sophoraflavanone G biosynthesis: 1, 1
- formaldehyde oxidation II (glutathione-dependent): 1, 1
- superpathway of phospholipid biosynthesis II (plants): 1, 1
- ATP biosynthesis: 1, 6
- Stilbenoid, diarylheptanoid and gingerol biosynthesis: 1, 1
- Isoflavonoid biosynthesis: 1, 1
- L-carnitine degradation II: 1, 1
- superpathway of methylglyoxal degradation: 1, 1
- acetoin degradation: 1, 3
- L-carnitine degradation I: 1, 1
- Selenocompound metabolism: 1, 1
- Metabolism of xenobiotics by cytochrome P450: 1, 5
- Glycosphingolipid biosynthesis - ganglio series: 1, 1
- pyruvate fermentation to hexanol (engineered): 1, 2
- L-lysine biosynthesis V: 1, 1
- L-valine degradation I: 1, 1
- Sesquiterpenoid and triterpenoid biosynthesis: 1, 1
- Atrazine degradation: 1, 2
- superpathway of cytosolic glycolysis (plants), pyruvate dehydrogenase and TCA cycle: 1, 4
- Styrene degradation: 1, 3
- Polyketide sugar unit biosynthesis: 1, 2
- L-cysteine degradation III: 1, 1
- pentose phosphate pathway (oxidative branch) I: 1, 2
- beta-alanine biosynthesis II: 1, 1
- 2'-deoxymugineic acid phytosiderophore biosynthesis: 1, 1
- superpathway of branched chain amino acid biosynthesis: 1, 0
- superpathway of (Kdo)2-lipid A biosynthesis: 1, 0

Biomass reaction GramNegativeBiomass auto biomass: 0.211073 L-Threonine + 0.00309647 Co2+ + 0.00309647 5-Methyltetrahydrofolate + 0.00309647 Tetrahydrofolate + 0.0792636 L-Histidine + 0.154519 L-Phenylalanine + 0.00309647 Putrescine + 0.00309647 fe3 + 0.010648 Phosphatidylglycerol dioctadecanoyl + 0.0761465 L-Cysteine + 0.219088 L-Glutamine + 0.00309647 Calomide + 0.200831 L-Aspartate + 0.0213058 dGTP + 0.00309647 NAD + 0.010648 Dianteisoheptadecanoylphosphatidylglycerol + 0.135407 GTP + 0.0107301 dATP + 0.200831 L-Asparagine + 0.127801 L-Methionine + 0.246697 L-Arginine + 0.0841036 CTP + 0.010648 Anteisoheptadecanoylcardiolipin (B. subtilis) + DNA replication + 0.0472019 L-Tryptophan + 0.00309647 Cu2+ + 0.00309647 GSH + 0.00309647 Mg + Protein biosynthesis + RNA transcription + 0.00309647 ACP + 0.0250106 Bactoprenyl diphosphate + 0.00309647 10-Formyltetrahydrofolate + 0.0107301 TTP + 0.00309647 Heme + 0.00309647 Siroheme + 0.427934 L-Alanine + 0.120677 L-Tyrosine + 0.00309647 Ca2+ + 0.010648 Diisoheptadecanoylphosphatidylglycerol + 0.010648 phosphatidylethanolamine dioctadecanoyl + 0.179456 L-Serine + 0.00309647 Ubiquinone-8 + 0.0213058 dCTP + 0.00309647 2-Demethylmenaquinone 8 + 0.00309647 FAD + 0.00309647 K+ + 40.1102 ATP + 0.00309647 Menaquinone 8 + 0.010648 Stearoylcardiolipin (B. subtilis) + 0.00309647 Riboflavin + 0.00309647 CoA + 0.010648 Isoheptadecanoylcardiolipin (B. subtilis) + 0.010648 Dianteisoheptadecanoylphosphatidylethanolamine + 0.184355 L-Proline + 0.010648 Diisoheptadecanoylphosphatidylethanolamine + 35.5403 H2O + 0.285438 L-Lysine + 0.00309647 TPP + 0.00309647 Cl- + 0.00309647 NADP + 0.00309647 S-Adenosyl-L-methionine + 0.219088 L-Glutamate + 0.00309647 Sulfate + 0.00309647 Fe2+ + 0.352233 L-Valine + 0.0250106 core oligosaccharide lipid A + 0.00309647 Spermidine + 0.50987 Glycine + 0.0908319 UTP + 0.00309647 Pyridoxal phosphate + 0.00309647 Zn2+ + 0.0250106 Peptidoglycan polymer (n subunits) + 0.00309647 Mn2+ + 0.375389 L-Leucine + 0.241799 L-Isoleucine => 0.00309647 Cobinamide + 0.00309647 apo-ACP + Biomass + 40 H+ + 0.0250106 Peptidoglycan polymer (n-1 subunits) + 39.9969 Phosphate + 40 ADP + 0.48459 PPi + 0.00309647 Dimethylbenzimidazole